A KEGG organism pathway
Organism: Leptolyngbya sp. O-77 (Prokaryotes > Bacteria > Cyanobacteriota > Leptolyngbya)
Genes are placed on KEGG's reference pathway by orthology. The organism may not use every step.

Genes
* ddpX (O77CONTIG1_04608): D-alanyl-D-alanine dipeptidase [K08641; EC 3.4.13.22]
* ddl (O77CONTIG1_04119): D-alanine--D-alanine ligase [K01921; EC 6.3.2.4]
* alr (O77CONTIG1_01083): Alanine racemase [K01775; EC 5.1.1.1]
* murF (O77CONTIG1_02390): UDP-N-acetylmuramoyl-tripeptide--D-alanyl-D-alanine ligase [K01929; EC 6.3.2.10]
* mraY (O77CONTIG1_01606): Phospho-N-acetylmuramoyl-pentapeptide-transferase [K01000; EC 2.7.8.13]
* murG (O77CONTIG1_02394): UDP-N-acetylglucosamine--N-acetylmuramyl-(pentapeptide) pyrophosphoryl-undecaprenol N-acetylglucosamine transferase [K02563; EC 2.4.1.227]
* vanYB_1 (O77CONTIG1_01333): D-alanyl-D-alanine carboxypeptidase [K07260; EC 3.4.17.14]
* vanYB_2 (O77CONTIG1_02974): D-alanyl-D-alanine carboxypeptidase [K07260; EC 3.4.17.14]

Name of this pathway: Vancomycin resistance - Leptolyngbya sp. O-77
KEGG pathway let01502
Class: Human Diseases > Drug resistance: antimicrobial

Vancomycin (VCM) is a glycopeptide antibiotic agent that inhibits the synthesis of peptidolgycan in the production of bacterial cell walls. It is active in most Gram-positive bacteria and acts by binding to the D-Ala-D-Ala C-terminus of pentapeptide, thus blocking the addition of subunits to the peptidoglycan backbone. The resistance to VCM was first described among enterococci in the late 1980s in Europe. Subsequently, vancomycin-resistant enteococci (VRE) have been observed in many countries. The genes encoding resistance are carried on plasmids that can tranfer themselves from cell to cell and on tranponsons that can jump from plamids to the chromosome. Up to now, at least six resistance operon types are characterized, namely VanA, VanB, VanC, VanD, VanE and VanG. The VanA and VanB operons are detected on plasmids or in the chromosome, whereas the rest are found in the chromosome. In addition, Streptomyces, which is non-pathogenic, non-glycopeptide-producing actinomycete, also shows high-level resistance to VCM. In Streptomyces, novel genes (vanK and vanJ) are characterized with no counterparts found in the resistance clusters of pathogenic bacteria. The expression of vancomycin resistance pathway is induced by the VanS-VanR two component system, and D-Ala-D-Lac or D-Ala-D-Ser dipsipeptides are formed in place of D-Ala-D-Ala dipeptide. Thus, VCM cannot bind to pentadepsipeptide[D-Lac] or pentadepsipeptide[D-Ser]. The D-Ala-D-Lac variation shows high levels of resistance to VCM, especially in VanA type, wheras the D-Ala-D-Ser variation shows low levels of resistance. The modified pepidoglycan can interact with cross-linking enzymes (PBPs), thus cell wall is successfully formed.
